# Metabolic pathways - Lactococcus formosensis (part 4 of 4)
KEGG pathway lfo01100
Organism: Lactococcus formosensis (Prokaryotes > Bacteria > Bacilli > Lactococcus)
Derived from the reference map by orthology, which does not show that the pathway is active here.
Only part of this genome's gene assignments is listed here.

Further reactions:
* L-Alanine <=> L-Aspartate. L-Aspartate <=> L-Alanine + CO2 (R00397, EC 4.1.1.12). Catalysed by aspartate 4-decarboxylase: LMK00_03500.
* L-Alanine <=> D-Alanine (R00401, EC 5.1.1.1). Catalysed by alanine racemase: alr (LMK00_02800).
* 2,3-Dihydroxytoluene <=> 2-Hydroxy-6-keto-2,4-heptadienoate. 2,3-Dihydroxytoluene + Oxygen <=> 2-Hydroxy-6-keto-2,4-heptadienoate (R04089, EC 1.13.11.2). Catalysed by catechol 2,3-dioxygenase: LMK00_08600.
* L-Citrulline <=> L-Arginine. L-Arginine + H2O <=> L-Citrulline + Ammonia (R00552, EC 3.5.3.6). Catalysed by arginine deiminase: arcA (LMK00_00435).
* 4-Guanidinobutanamide <=> 4-Guanidinobutanoate. 4-Guanidinobutanamide + H2O <=> 4-Guanidinobutanoate + Ammonia (R03180, EC 3.5.1.4). Catalysed by amidase: LMK00_06230.
* Pyridoxamine phosphate <=> Pyridoxamine. ATP + Pyridoxamine <=> ADP + Pyridoxamine phosphate (R02493, EC 2.7.1.35). Catalysed by pyridoxine kinase: LMK00_01550.
* D-Gluconic acid <=> 6-Phospho-D-gluconate. ATP + D-Gluconic acid <=> ADP + 6-Phospho-D-gluconate (R01737, EC 2.7.1.12). Catalysed by gluconokinase: gntK (LMK00_07525).
* O-Phospho-L-serine <=> L-Cysteine. O-Phospho-L-serine + Hydrogen sulfide <=> L-Cysteine + Orthophosphate (R07274, EC 2.5.1.47). Catalysed by cysteine synthase: cysK.
* Thymine <=> Thymidine. Thymidine + Orthophosphate <=> Thymine + 2-Deoxy-D-ribose 1-phosphate (R01570, EC 2.4.2.2). Catalysed by pyrimidine-nucleoside phosphorylase: LMK00_07050.
* Thymidine <=> dTMP. ATP + Thymidine <=> ADP + dTMP (R01567, EC 2.7.1.21). Catalysed by thymidine kinase: LMK00_09025.
* Biotin <=> Biotinyl-5'-AMP. ATP + Biotin <=> Diphosphate + Biotinyl-5'-AMP (R01074, EC 6.3.4.15). Catalysed by BirA family transcriptional regulator, biotin operon repressor / biotin---[acetyl-CoA-carboxylase] ligase: LMK00_09630.
* Biotinyl-5'-AMP <=> Holo-[carboxylase]. Biotinyl-5'-AMP + Apo-[carboxylase] <=> AMP + Holo-[carboxylase] (R05145, EC 6.3.4.15). Catalysed by BirA family transcriptional regulator, biotin operon repressor / biotin---[acetyl-CoA-carboxylase] ligase: LMK00_09630.
* Starch <=> Dextrin. Starch <=> Dextrin + Maltose (R02112, EC 3.2.1.133). Catalysed by cyclomaltodextrinase / maltogenic alpha-amylase / neopullulanase: LMK00_02490.
* Cyclomaltodextrin <=> Maltodextrin. Cyclomaltodextrin + H2O <=> Maltodextrin (R03122, EC 3.2.1.54). Catalysed by cyclomaltodextrinase / maltogenic alpha-amylase / neopullulanase: LMK00_02490.
* Maltodextrin <=> Maltose. Maltodextrin + H2O <=> Maltose (R11262, EC 3.2.1.133). Catalysed by cyclomaltodextrinase / maltogenic alpha-amylase / neopullulanase: LMK00_02490.
* Maltose <=> D-Glucose. Maltose + H2O <=> 2 D-Glucose (R00028, EC 3.2.1.20). Catalysed by alpha-glucosidase: LMK00_02495, LMK00_08410.
* Maltose <=> D-Glucose. Maltose + Orthophosphate <=> D-Glucose + beta-D-Glucose 1-phosphate (R01555, EC 2.4.1.8). Catalysed by maltose phosphorylase: LMK00_02500.
* Tetrahydrobiopterin <=> 7,8-Dihydrobiopterin. Tetrahydrobiopterin + NADP+ <=> 7,8-Dihydrobiopterin + NADPH + H+ (R11765, EC 1.5.1.3). Catalysed by dihydrofolate reductase: LMK00_05300.
* Naringenin <=> Naringenin 7-O-beta-D-glucoside. Naringenin 7-O-beta-D-glucoside + H2O <=> Naringenin + beta-D-Glucose (R13081, EC 3.2.1.21). Catalysed by beta-glucosidase: LMK00_05570.
* (S)-4-Hydroxymandelonitrile <=> Dhurrin. Dhurrin + H2O <=> (S)-4-Hydroxymandelonitrile + beta-D-Glucose (R10035, EC 3.2.1.21). Catalysed by beta-glucosidase: LMK00_05570.
* Propanoate <=> Propanoyl phosphate. ATP + Propanoate <=> ADP + Propanoyl phosphate (R01353, EC 2.7.2.1). Catalysed by acetate kinase: LMK00_10070, LMK00_10075.
* D-Tagatose 6-phosphate <=> D-Tagatose 1,6-bisphosphate. D-Tagatose 6-phosphate + ATP <=> D-Tagatose 1,6-bisphosphate + ADP (R03236, EC 2.7.1.11, 2.7.1.144). Catalysed by 6-phosphofructokinase 1: pfkA; tagatose 6-phosphate kinase: lacC (LMK00_08465).
* D-Tagatose 1,6-bisphosphate <=> D-Glyceraldehyde 3-phosphate. D-Tagatose 1,6-bisphosphate <=> Glycerone phosphate + D-Glyceraldehyde 3-phosphate (R01069, EC 4.1.2.40). Catalysed by tagatose 1,6-diphosphate aldolase GatY/KbaY: fba (LMK00_08460).
* D-Tagatose 6-phosphate <=> D-Tagatose 1,6-bisphosphate. CTP + D-Tagatose 6-phosphate <=> CDP + D-Tagatose 1,6-bisphosphate (R03237, EC 2.7.1.11). Catalysed by 6-phosphofructokinase 1: pfkA.
* D-Tagatose 6-phosphate <=> D-Tagatose 1,6-bisphosphate. UTP + D-Tagatose 6-phosphate <=> UDP + D-Tagatose 1,6-bisphosphate (R03238, EC 2.7.1.11). Catalysed by 6-phosphofructokinase 1: pfkA.
* D-Tagatose 6-phosphate <=> D-Tagatose 1,6-bisphosphate. ITP + D-Tagatose 6-phosphate <=> IDP + D-Tagatose 1,6-bisphosphate (R03239, EC 2.7.1.11). Catalysed by 6-phosphofructokinase 1: pfkA.
* myo-Inositol 4-phosphate <=> myo-Inositol. myo-Inositol 4-phosphate + H2O <=> myo-Inositol + Orthophosphate (R01186, EC 3.1.3.25). Catalysed by myo-inositol-1(or 4)-monophosphatase: LMK00_01655.
* Putrescine <=> N-Acetylputrescine. Acetyl-CoA + Putrescine <=> CoA + N-Acetylputrescine (R01154, EC 2.3.1.57). Catalysed by diamine N-acetyltransferase: LMK00_03230.
* 3,4-Dihydroxymandelaldehyde <=> 3,4-Dihydroxyphenylethyleneglycol. 3,4-Dihydroxyphenylethyleneglycol + NAD+ <=> 3,4-Dihydroxymandelaldehyde + NADH + H+ (R04880, EC 1.1.1.1). Catalysed by acetaldehyde dehydrogenase / alcohol dehydrogenase: adhE.
* 3'-Phosphoadenylyl sulfate <=> Adenylyl sulfate. 3'-Phosphoadenylyl sulfate + H2O <=> Adenylyl sulfate + Orthophosphate (R00508, EC 3.1.3.7). Catalysed by bifunctional oligoribonuclease and PAP phosphatase NrnA: LMK00_08050.
* sn-Glycerol 3-phosphate <=> Glycerone phosphate. sn-Glycerol 3-phosphate + NAD+ <=> Glycerone phosphate + NADH + H+ (R00842, EC 1.1.1.94). Catalysed by glycerol-3-phosphate dehydrogenase (NAD(P)+): LMK00_03220.
* sn-Glycerol 3-phosphate <=> Glycerone phosphate. sn-Glycerol 3-phosphate + NADP+ <=> Glycerone phosphate + NADPH + H+ (R00844, EC 1.1.1.94). Catalysed by glycerol-3-phosphate dehydrogenase (NAD(P)+): LMK00_03220.
* sn-Glycerol 3-phosphate <=> Glycerone phosphate. sn-Glycerol 3-phosphate + Oxygen <=> Glycerone phosphate + Hydrogen peroxide (R00846, EC 1.1.3.21). Catalysed by alpha-glycerophosphate oxidase: glpO (LMK00_04835).
* sn-Glycerol 3-phosphate <=> Glycerol. ATP + Glycerol <=> ADP + sn-Glycerol 3-phosphate (R00847, EC 2.7.1.30). Catalysed by glycerol kinase: glpK (LMK00_04830), glpK (LMK00_07395).
* sn-Glycerol 3-phosphate <=> 1-Acyl-sn-glycerol 3-phosphate. Acyl phosphate + sn-Glycerol 3-phosphate <=> 1-Acyl-sn-glycerol 3-phosphate + Orthophosphate (R12241, EC 2.3.1.275). Catalysed by acyl phosphate:glycerol-3-phosphate acyltransferase: plsY (LMK00_03385).
* 1,2-Diacyl-sn-glycerol <=> Phosphatidate. ATP + 1,2-Diacyl-sn-glycerol <=> ADP + Phosphatidate (R02240, EC 2.7.1.107). Catalysed by diacylglycerol kinase (ATP): LMK00_01495.
* Diglucosyldiacylglycerol <=> Glycerophosphoglycoglycerolipid. Phosphatidylglycerol + Diglucosyldiacylglycerol <=> 1,2-Diacyl-sn-glycerol + Glycerophosphoglycoglycerolipid (R05081, EC 2.7.8.20). Catalysed by lipoteichoic acid synthase: LMK00_07720.
* 1,2-Diacyl-sn-glycerol <=> 1,2-Diacyl-3-alpha-D-glucosyl-sn-glycerol. UDP-glucose + 1,2-Diacyl-sn-glycerol <=> UDP + 1,2-Diacyl-3-alpha-D-glucosyl-sn-glycerol (R10850, EC 2.4.1.337). Catalysed by 1,2-diacylglycerol 3-alpha-glucosyltransferase: LMK00_10725.
* 1,2-Diacyl-3-alpha-D-glucosyl-sn-glycerol <=> alpha-Kojibiosyldiacylglycerol. UDP-glucose + 1,2-Diacyl-3-alpha-D-glucosyl-sn-glycerol <=> UDP + alpha-Kojibiosyldiacylglycerol (R05164, EC 2.4.1.208). Catalysed by 1,2-diacylglycerol-3-alpha-glucose alpha-1,2-glucosyltransferase: LMK00_10720.
* alpha-Kojibiosyldiacylglycerol <=> Glycerophosphoglycoglycerolipid. Phosphatidylglycerol + alpha-Kojibiosyldiacylglycerol <=> 1,2-Diacyl-sn-glycerol + Glycerophosphoglycoglycerolipid (R10849, EC 2.7.8.20). Catalysed by lipoteichoic acid synthase: LMK00_07720.
* N-Acetyl-D-glucosamine 6-phosphate <=> D-Glucosamine 6-phosphate. N-Acetyl-D-glucosamine 6-phosphate + H2O <=> D-Glucosamine 6-phosphate + Acetate (R02059, EC 3.5.1.25). Catalysed by N-acetylglucosamine-6-phosphate deacetylase: nagA (LMK00_03295), nagA (LMK00_08500).
* N-Acetyl-D-glucosamine 6-phosphate <=> N-Acetyl-D-mannosamine 6-phosphate (R02087, EC 5.1.3.9). Catalysed by N-acylglucosamine-6-phosphate 2-epimerase: LMK00_09240.
* N-Acetyl-D-glucosamine 6-phosphate <=> N-Acetylmuramic acid 6-phosphate. (R)-Lactate + N-Acetyl-D-glucosamine 6-phosphate <=> N-Acetylmuramic acid 6-phosphate + H2O (R08555, EC 4.2.1.126). Catalysed by N-acetylmuramic acid 6-phosphate etherase: murQ (LMK00_02785), murQ (LMK00_10300).
* Globotriaosylceramide <=> Globoside. H2O + Globoside <=> N-Acetyl-D-galactosamine + Globotriaosylceramide (R05963, EC 3.2.1.52). Catalysed by hexosaminidase: LMK00_08840.
* GM3 <=> GM2. GM2 + H2O <=> GM3 + N-Acetyl-D-galactosamine (R06004, EC 3.2.1.52). Catalysed by hexosaminidase: LMK00_08840.
* 5-Dehydro-4-deoxy-D-glucuronate <=> (4S)-4,6-Dihydroxy-2,5-dioxohexanoate (R04383, EC 5.3.1.17). Catalysed by 4-deoxy-L-threo-5-hexosulose-uronate ketol-isomerase: kduI (LMK00_08165).
* CDP-diacylglycerol <=> Phosphatidylglycerophosphate. CDP-diacylglycerol + sn-Glycerol 3-phosphate <=> CMP + Phosphatidylglycerophosphate (R01801, EC 2.7.8.5). Catalysed by CDP-diacylglycerol---glycerol-3-phosphate 3-phosphatidyltransferase: pgsA (LMK00_09845).
* Phosphatidylglycerophosphate <=> Phosphatidylglycerol. Phosphatidylglycerophosphate + H2O <=> Phosphatidylglycerol + Orthophosphate (R02029, EC 3.1.3.27). Catalysed by phosphatidylglycerophosphatase: LMK00_11345.
* Cardiolipin <=> Phosphatidylglycerol. 2 Phosphatidylglycerol <=> Cardiolipin + Glycerol (R07390, EC 2.7.8.-). Catalysed by cardiolipin synthase A/B: cls (LMK00_04615), cls (LMK00_11510).
* D-Glucose 6-phosphate <=> D-Glucose. ATP + D-Glucose <=> ADP + D-Glucose 6-phosphate (R00299, EC 2.7.1.2). Catalysed by glucokinase: LMK00_10100.
* D-Glucose 6-phosphate <=> D-Fructose 6-phosphate (R00771, EC 5.3.1.9). Catalysed by glucose-6-phosphate isomerase: LMK00_10875.
* Lactosylceramide sulfate <=> Gangliotriaosylceramide-II3 sulfate. Gangliotriaosylceramide-II3 sulfate + H2O <=> Lactosylceramide sulfate + N-Acetyl-D-galactosamine (R12963, EC 3.2.1.52). Catalysed by hexosaminidase: LMK00_08840.
* Cys-Gly <=> Glycine + L-Cysteine. Cys-Gly + H2O <=> L-Cysteine + Glycine (R00899, EC 3.4.11.2). Catalysed by aminopeptidase N: LMK00_10220.
* R-S-Cysteinylglycine <=> S-Substituted L-cysteine. R-S-Cysteinylglycine + H2O <=> S-Substituted L-cysteine + Glycine (R04951, EC 3.4.11.2). Catalysed by aminopeptidase N: LMK00_10220.
* Glutathione disulfide <=> Glutathione. 2 Glutathione + NADP+ <=> Glutathione disulfide + NADPH + H+ (R00115, EC 1.8.1.7). Catalysed by glutathione reductase (NADPH): LMK00_06065.
* Glutathione disulfide <=> Glutathione. Hydrogen peroxide + 2 Glutathione <=> Glutathione disulfide + 2 H2O (R00274, EC 1.11.1.9). Catalysed by glutathione peroxidase: LMK00_06425.
* 4-Hydroxy-2-oxoglutarate <=> Glyoxylate. 4-Hydroxy-2-oxoglutarate <=> Pyruvate + Glyoxylate (R00470, EC 4.1.3.42). Catalysed by 2-dehydro-3-deoxyphosphogluconate aldolase / (4S)-4-hydroxy-2-oxoglutarate aldolase: LMK00_03910, LMK00_08150.
* L-Asparagine <=> L-Aspartate. ATP + L-Aspartate + Ammonia <=> AMP + Diphosphate + L-Asparagine (R00483, EC 6.3.1.1). Catalysed by aspartate--ammonia ligase: asnA (LMK00_05930).
* L-Asparagine <=> L-Aspartate. L-Asparagine + H2O <=> L-Aspartate + Ammonia (R00485, EC 3.5.1.1). Catalysed by L-asparaginase: LMK00_08040.
* ITP <=> IDP. ATP + IDP <=> ADP + ITP (R00722, EC 2.7.4.6). Catalysed by nucleoside-diphosphate kinase: ndk.
* Ethanol <=> Acetaldehyde. Ethanol + NAD+ <=> Acetaldehyde + NADH + H+ (R00754, EC 1.1.1.1). Catalysed by acetaldehyde dehydrogenase / alcohol dehydrogenase: adhE.
* D-Ribose <=> D-Ribose 5-phosphate. ATP + D-Ribose <=> ADP + D-Ribose 5-phosphate (R01051, EC 2.7.1.15). Catalysed by ribokinase: rbsK (LMK00_06055).
* ADP-ribose <=> D-Ribose 5-phosphate. ADP-ribose + H2O <=> AMP + D-Ribose 5-phosphate (R01054, EC 3.6.1.13, 3.6.1.-). Catalysed by ADP-ribose diphosphatase: LMK00_09550.
* Butanal <=> Butanoyl-CoA. Butanal + CoA + NAD+ <=> Butanoyl-CoA + NADH + H+ (R01172, EC 1.2.1.10). Catalysed by acetaldehyde dehydrogenase / alcohol dehydrogenase: adhE.
* L-Asparagine <=> 2-Oxosuccinamate. L-Asparagine + 2-Oxo acid <=> 2-Oxosuccinamate + L-Amino acid (R01346, EC 2.6.1.14). Catalysed by asparagine---oxo-acid transaminase: LMK00_08555.
* Acyl-[acyl-carrier protein] <=> trans-2,3-Dehydroacyl-[acyl-carrier protein]. Acyl-[acyl-carrier protein] + NADP+ <=> trans-2,3-Dehydroacyl-[acyl-carrier protein] + NADPH + H+ (R01404, EC 1.3.1.10). Catalysed by enoyl-[acyl-carrier protein] reductase I: fabI.
* (R)-S-Lactoylglutathione <=> (R)-Lactate. (R)-S-Lactoylglutathione + H2O <=> Glutathione + (R)-Lactate (R01736, EC 3.1.2.6). Catalysed by hydroxyacylglutathione hydrolase: LMK00_01625.
* D-Mannitol 1-phosphate <=> D-Fructose 6-phosphate. D-Mannitol 1-phosphate + NAD+ <=> D-Fructose 6-phosphate + NADH + H+ (R00758, EC 1.1.1.17). Catalysed by mannitol-1-phosphate 5-dehydrogenase: LMK00_05135.
* (S)-Lactaldehyde <=> Methylglyoxal. (S)-Lactaldehyde + NADP+ <=> Methylglyoxal + NADPH + H+ (R02260, EC 1.1.1.283). Catalysed by methylglyoxal/glyoxal reductase: LMK00_10920.
* Nicotinamide-beta-riboside <=> Nicotinamide. Nicotinamide-beta-riboside + Orthophosphate <=> Nicotinamide + alpha-D-Ribose 1-phosphate (R02294, EC 2.4.2.1). Catalysed by purine-nucleoside phosphorylase: LMK00_03605; purine-nucleoside phosphorylase: deoD.
* Nicotinamide D-ribonucleotide <=> NAD+. ATP + Nicotinamide D-ribonucleotide <=> Diphosphate + NAD+ (R00137, EC 2.7.7.1, 2.7.7.18). Catalysed by nicotinate-nucleotide adenylyltransferase: LMK00_04940, LMK00_10815; HTH-type transcriptional regulator, transcriptional repressor of NAD biosynthesis genes: LMK00_09915.
* Nicotinamide-beta-riboside <=> Nicotinamide D-ribonucleotide. ATP + Nicotinamide-beta-riboside <=> ADP + Nicotinamide D-ribonucleotide (R02324, EC 2.7.1.22). Catalysed by HTH-type transcriptional regulator, transcriptional repressor of NAD biosynthesis genes: LMK00_09915.
* L-Rhamnose <=> L-Rhamnulose (R02437, EC 5.3.1.14). Catalysed by L-rhamnose isomerase: rhaA (LMK00_08115).
* L-Rhamnulose <=> L-Rhamnulose 1-phosphate. ATP + L-Rhamnulose <=> ADP + L-Rhamnulose 1-phosphate (R03014, EC 2.7.1.5). Catalysed by rhamnulokinase: rhaB.
* L-Rhamnulose 1-phosphate <=> Glycerone phosphate. L-Rhamnulose 1-phosphate <=> Glycerone phosphate + (S)-Lactaldehyde (R02263, EC 4.1.2.19). Catalysed by rhamnulose-1-phosphate aldolase: rhaD.
* Deoxycytidine <=> Deoxyuridine. Deoxycytidine + H2O <=> Deoxyuridine + Ammonia (R02485, EC 3.5.4.5). Catalysed by cytidine deaminase: LMK00_07035.
* Deoxyuridine <=> dUMP. ATP + Deoxyuridine <=> ADP + dUMP (R02099, EC 2.7.1.21). Catalysed by thymidine kinase: LMK00_09025.
* Deoxyuridine <=> Uracil. Deoxyuridine + Orthophosphate <=> Uracil + 2-Deoxy-D-ribose 1-phosphate (R02484, EC 2.4.2.2, 2.4.2.1). Catalysed by pyrimidine-nucleoside phosphorylase: LMK00_07050; purine-nucleoside phosphorylase: LMK00_03605; purine-nucleoside phosphorylase: deoD.
* (R)-S-Lactoylglutathione <=> Methylglyoxal. (R)-S-Lactoylglutathione <=> Glutathione + Methylglyoxal (R02530, EC 4.4.1.5). Catalysed by lactoylglutathione lyase: LMK00_01790, LMK00_06500, LMK00_10025.
* Mannitol <=> D-Mannitol 1-phosphate. Protein N(pi)-phospho-L-histidine + Mannitol <=> Protein histidine + D-Mannitol 1-phosphate (R02704, EC 2.7.1.197). Catalysed by mannitol PTS system EIIA component: LMK00_05130; mannitol PTS system EIICBA or EIICB component: LMK00_05120.
* beta-D-Fructose 6-phosphate <=> alpha-D-Glucose 6-phosphate. alpha-D-Glucose 6-phosphate <=> beta-D-Fructose 6-phosphate (R02740, EC 5.3.1.9). Catalysed by glucose-6-phosphate isomerase: LMK00_10875.
* 2-Deoxy-D-ribose 1-phosphate <=> 2-Deoxy-D-ribose 5-phosphate (R02749, EC 5.4.2.7). Catalysed by phosphopentomutase: LMK00_03595.
* 2-Deoxy-D-ribose 5-phosphate <=> D-Glyceraldehyde 3-phosphate. 2-Deoxy-D-ribose 5-phosphate <=> D-Glyceraldehyde 3-phosphate + Acetaldehyde (R01066, EC 4.1.2.4). Catalysed by deoxyribose-phosphate aldolase: deoC (LMK00_07040).
* 2-Deoxy-D-ribose 5-phosphate <=> Deoxyribose. 2-Deoxy-D-ribose 5-phosphate + ADP <=> Deoxyribose + ATP (R02750, EC 2.7.1.15). Catalysed by ribokinase: rbsK.
* 3-Oxoacyl-[acyl-carrier protein] <=> (3R)-3-Hydroxyacyl-[acyl-carrier protein]. (3R)-3-Hydroxyacyl-[acyl-carrier protein] + NADP+ <=> 3-Oxoacyl-[acyl-carrier protein] + NADPH + H+ (R02767, EC 1.1.1.100). Catalysed by 3-oxoacyl-[acyl-carrier protein] reductase: fabG, LMK00_02645, LMK00_05430, LMK00_07365.
* (3R)-3-Hydroxyacyl-[acyl-carrier protein] <=> trans-2,3-Dehydroacyl-[acyl-carrier protein]. (3R)-3-Hydroxyacyl-[acyl-carrier protein] <=> trans-2,3-Dehydroacyl-[acyl-carrier protein] + H2O (R10208, EC 4.2.1.59). Catalysed by 3-hydroxyacyl-[acyl-carrier-protein] dehydratase: fabZ.
* UDP-N-acetylmuramoyl-L-alanine <=> UDP-N-acetylmuramoyl-L-alanyl-D-glutamate. ATP + UDP-N-acetylmuramoyl-L-alanine + D-Glutamate <=> ADP + Orthophosphate + UDP-N-acetylmuramoyl-L-alanyl-D-glutamate (R02783, EC 6.3.2.9). Catalysed by UDP-N-acetylmuramoylalanine--D-glutamate ligase: murD (LMK00_02180).
* UDP-N-acetylmuramoyl-L-alanyl-D-glutamate <=> UDP-N-acetylmuramoyl-L-alanyl-gamma-D-glutamyl-L-lysine. ATP + UDP-N-acetylmuramoyl-L-alanyl-D-glutamate + L-Lysine <=> ADP + Orthophosphate + UDP-N-acetylmuramoyl-L-alanyl-gamma-D-glutamyl-L-lysine (R02786, EC 6.3.2.7). Catalysed by UDP-N-acetylmuramoyl-L-alanyl-D-glutamate-L-lysine ligase: LMK00_01935.
* UDP-N-acetylmuramoyl-L-alanyl-gamma-D-glutamyl-L-lysine <=> UDPMurNAc(oyl-L-Ala-D-gamma-Glu-L-Lys-D-Ala-D-Ala). ATP + UDP-N-acetylmuramoyl-L-alanyl-gamma-D-glutamyl-L-lysine + D-Alanyl-D-alanine <=> ADP + Orthophosphate + UDPMurNAc(oyl-L-Ala-D-gamma-Glu-L-Lys-D-Ala-D-Ala) (R04573, EC 6.3.2.10). Catalysed by UDP-N-acetylmuramoyl-tripeptide--D-alanyl-D-alanine ligase: LMK00_01065.
* UDPMurNAc(oyl-L-Ala-D-gamma-Glu-L-Lys-D-Ala-D-Ala) <=> MurAc(oyl-L-Ala-D-gamma-Glu-L-Lys-D-Ala-D-Ala)-diphospho-undecaprenol. UDPMurNAc(oyl-L-Ala-D-gamma-Glu-L-Lys-D-Ala-D-Ala) + di-trans,poly-cis-Undecaprenyl phosphate <=> UMP + MurAc(oyl-L-Ala-D-gamma-Glu-L-Lys-D-Ala-D-Ala)-diphospho-undecaprenol (R05629, EC 2.7.8.13). Catalysed by phospho-N-acetylmuramoyl-pentapeptide-transferase: mraY.
* MurAc(oyl-L-Ala-D-gamma-Glu-L-Lys-D-Ala-D-Ala)-diphospho-undecaprenol <=> Undecaprenyl-diphospho-N-acetylmuramoyl-(N-acetylglucosamine)-L-alanyl-gamma-D-glutamyl-L-lysyl-D-alanyl-D-alanine. MurAc(oyl-L-Ala-D-gamma-Glu-L-Lys-D-Ala-D-Ala)-diphospho-undecaprenol + UDP-N-acetyl-alpha-D-glucosamine <=> Undecaprenyl-diphospho-N-acetylmuramoyl-(N-acetylglucosamine)-L-alanyl-gamma-D-glutamyl-L-lysyl-D-alanyl-D-alanine + UDP (R05662, EC 2.4.1.227). Catalysed by UDP-N-acetylglucosamine--N-acetylmuramyl-(pentapeptide) pyrophosphoryl-undecaprenol N-acetylglucosamine transferase: murG.
* Undecaprenyl-diphospho-N-acetylmuramoyl-(N-acetylglucosamine)-L-alanyl-gamma-D-glutamyl-L-lysyl-D-alanyl-D-alanine <=> Undecaprenyl-diphospho-N-acetylmuramoyl-(N-acetylglucosamine)-L-alanyl-D-isoglutaminyl-L-lysyl-D-alanyl-D-alanine. ATP + Undecaprenyl-diphospho-N-acetylmuramoyl-(N-acetylglucosamine)-L-alanyl-gamma-D-glutamyl-L-lysyl-D-alanyl-D-alanine + Ammonia <=> ADP + Orthophosphate + Undecaprenyl-diphospho-N-acetylmuramoyl-(N-acetylglucosamine)-L-alanyl-D-isoglutaminyl-L-lysyl-D-alanyl-D-alanine (R05030, EC 6.3.5.13). Catalysed by lipid II isoglutaminyl synthase (glutamine-hydrolysing): LMK00_04975; lipid II isoglutaminyl synthase (glutamine-hydrolysing): LMK00_04980.
* Undecaprenyl-diphospho-N-acetylmuramoyl-(N-acetylglucosamine)-L-alanyl-gamma-D-glutamyl-L-lysyl-D-alanyl-D-alanine <=> Undecaprenyl-diphospho-N-acetylmuramoyl-(N-acetylglucosamine)-L-alanyl-gamma-D-glutamyl-L-lysyl-(L-alanyl)-D-alanyl-D-alanine. L-Alanyl-tRNA + Undecaprenyl-diphospho-N-acetylmuramoyl-(N-acetylglucosamine)-L-alanyl-gamma-D-glutamyl-L-lysyl-D-alanyl-D-alanine <=> tRNA(Ala) + Undecaprenyl-diphospho-N-acetylmuramoyl-(N-acetylglucosamine)-L-alanyl-gamma-D-glutamyl-L-lysyl-(L-alanyl)-D-alanyl-D-alanine (R08779, EC 2.3.2.10). Catalysed by serine/alanine adding enzyme: LMK00_02910.
* Pantetheine <=> Pantetheine 4'-phosphate. ATP + Pantetheine <=> ADP + Pantetheine 4'-phosphate (R02971, EC 2.7.1.33). Catalysed by type I pantothenate kinase: coaA.
* 3-Mercaptolactate <=> Mercaptopyruvate. 3-Mercaptolactate + NAD+ <=> Mercaptopyruvate + NADH + H+ (R03104, EC 1.1.1.27). Catalysed by L-lactate dehydrogenase: LMK00_00805, LMK00_02095, LMK00_03310.
* UDP-N-acetylmuramoyl-L-alanine <=> UDP-N-acetylmuramate. ATP + UDP-N-acetylmuramate + L-Alanine <=> ADP + Orthophosphate + UDP-N-acetylmuramoyl-L-alanine (R03193, EC 6.3.2.8). Catalysed by UDP-N-acetylmuramate--alanine ligase: murC (LMK00_10125).
* Carbamate <=> Carbamoyl phosphate. ATP + Carbamate <=> ADP + Carbamoyl phosphate (R01395, EC 2.7.2.2, 6.3.5.5). Catalysed by carbamate kinase: arcC; carbamoyl-phosphate synthase large subunit: carB; carbamoyl-phosphate synthase small subunit: LMK00_07495.
* L-Selenocysteine <=> L-Alanine + Hydrogen selenide. L-Selenocysteine + Reduced acceptor <=> Hydrogen selenide + L-Alanine + Acceptor (R03599, EC 4.4.1.16). Catalysed by cysteine desulfurase / selenocysteine lyase: LMK00_02005.
* Phylloquinone <=> Phylloquinol. Phylloquinone + NADH + H+ <=> Phylloquinol + NAD+ (R03816, EC 1.6.5.2). Catalysed by NAD(P)H dehydrogenase (quinone): LMK00_08310.
* Glutaminyl-tRNA <=> L-Glutamyl-tRNA(Gln). Glutaminyl-tRNA + L-Glutamate + Orthophosphate + ADP <=> L-Glutamyl-tRNA(Gln) + L-Glutamine + ATP + H2O (R03905, EC 6.3.5.7). Catalysed by aspartyl-tRNA(Asn)/glutamyl-tRNA(Gln) amidotransferase subunit A: gatA (LMK00_00385); aspartyl-tRNA(Asn)/glutamyl-tRNA(Gln) amidotransferase subunit B: gatB (LMK00_00390); aspartyl-tRNA(Asn)/glutamyl-tRNA(Gln) amidotransferase subunit C: gatC (LMK00_00380).
* L-Glutamyl-tRNA(Gln) <=> L-Glutamate. ATP + L-Glutamate + tRNA(Gln) <=> AMP + Diphosphate + L-Glutamyl-tRNA(Gln) (R03651, EC 6.1.1.24). Catalysed by nondiscriminating glutamyl-tRNA synthetase: gltX.
* Globoside <=> alpha-D-Galactosyl-(1->4)-beta-D-galactosyl-(1->4)-beta-D-glucosyl-(1<->1)-ceramide. alpha-D-Galactosyl-(1->4)-beta-D-galactosyl-(1->4)-beta-D-glucosyl-(1<->1)-ceramide + N-Acetyl-D-galactosamine <=> Globoside + H2O (R04184, EC 3.2.1.52). Catalysed by hexosaminidase: LMK00_08840.
* N-Acetyl-D-galactosaminyl-(N-acetylneuraminyl)-D-galactosyl-D-glucosylceramide <=> GM3. N-Acetyl-D-galactosaminyl-(N-acetylneuraminyl)-D-galactosyl-D-glucosylceramide + H2O <=> GM3 + N-Acetyl-D-galactosamine (R04586, EC 3.2.1.52). Catalysed by hexosaminidase: LMK00_08840.
* L-Selenocystathionine <=> Selenohomocysteine. L-Selenocystathionine + H2O <=> Selenohomocysteine + Ammonia + Pyruvate (R04941, EC 4.4.1.13). Catalysed by cysteine-S-conjugate beta-lyase: LMK00_05825; cysteine-S-conjugate beta-lyase: LMK00_02995.
* L-Selenomethionine <=> Selenomethionyl-tRNA(Met). ATP + L-Selenomethionine + tRNA(Met) <=> AMP + Diphosphate + Selenomethionyl-tRNA(Met) (R04773, EC 6.1.1.10). Catalysed by methionyl-tRNA synthetase: metG (LMK00_02630).
* GA2 <=> Lactosylceramide. GA2 + H2O <=> Lactosylceramide + N-Acetyl-D-galactosamine (R03492, EC 3.2.1.52). Catalysed by hexosaminidase: LMK00_08840.
* trans-3-Chloroallyl aldehyde <=> trans-3-Chloro-2-propene-1-ol. trans-3-Chloro-2-propene-1-ol + NAD+ <=> trans-3-Chloroallyl aldehyde + NADH + H+ (R05233, EC 1.1.1.1). Catalysed by acetaldehyde dehydrogenase / alcohol dehydrogenase: adhE.
* cis-3-Chloroallyl aldehyde <=> cis-3-Chloro-2-propene-1-ol. cis-3-Chloro-2-propene-1-ol + NAD+ <=> cis-3-Chloroallyl aldehyde + NADH + H+ (R05234, EC 1.1.1.1). Catalysed by acetaldehyde dehydrogenase / alcohol dehydrogenase: adhE.
* 4-Chlorocatechol <=> 5-Chloro-2-hydroxymuconic semialdehyde. 4-Chlorocatechol + Oxygen <=> 5-Chloro-2-hydroxymuconic semialdehyde (R05406, EC 1.13.11.2). Catalysed by catechol 2,3-dioxygenase: LMK00_08600.
* (R)-Lipoate <=> Lipoyl-AMP. ATP + (R)-Lipoate <=> Diphosphate + Lipoyl-AMP (R07770, EC 6.3.1.20). Catalysed by lipoate---protein ligase: LMK00_00155.
* N-Acetyl-D-galactosamine <=> N-Acetyl-D-galactosamine 6-phosphate. N-Acetyl-D-galactosamine + Protein N(pi)-phospho-L-histidine <=> N-Acetyl-D-galactosamine 6-phosphate + Protein histidine (R08366, EC 2.7.1.-). Catalysed by N-acetylgalactosamine PTS system EIIB component: agaB (LMK00_08485); N-acetylgalactosamine PTS system EIID component: LMK00_08475.
* Linamarin <=> Acetone cyanohydrin. Linamarin + H2O <=> Acetone cyanohydrin + beta-D-Glucose (R10040, EC 3.2.1.21). Catalysed by beta-glucosidase: LMK00_05570.
* (S)-2-Aminobutanoate <=> 2-Oxobutanoate. (S)-2-Aminobutanoate + 2-Oxoglutarate <=> 2-Oxobutanoate + L-Glutamate (R10991, EC 2.6.1.42). Catalysed by branched-chain amino acid aminotransferase: LMK00_05240.
* (S)-2-Aminobutanoate <=> gamma-L-Glutamyl-L-2-aminobutyrate. ATP + L-Glutamate + (S)-2-Aminobutanoate <=> ADP + Orthophosphate + gamma-L-Glutamyl-L-2-aminobutyrate (R10993, EC 6.3.2.2). Catalysed by glutamate---cysteine ligase: gshAB.
* (R)-Lipoate <=> Enzyme N6-(lipoyl)lysine. ATP + (R)-Lipoate + [Lipoyl-carrier protein]-L-lysine <=> Protein N6-(lipoyl)lysine + AMP + Diphosphate (R11143, EC 6.3.1.20). Catalysed by lipoate---protein ligase: LMK00_00155.
* Acyl-[acyl-carrier protein] <=> Acyl phosphate. Acyl-[acyl-carrier protein] + Orthophosphate <=> Acyl phosphate + Acyl-carrier protein (R12240, EC 2.3.1.274). Catalysed by phosphate acyltransferase: plsX (LMK00_00185).
* (R)-Lipoate <=> Lipoylprotein. ATP + (R)-Lipoate + Glycine cleavage system H <=> Lipoylprotein + AMP + Diphosphate (R12433, EC 6.3.1.20). Catalysed by lipoate---protein ligase: LMK00_00155.
* Dihydrolipoate <=> Dihydrolipoyl-AMP. ATP + Dihydrolipoate <=> Dihydrolipoyl-AMP + Diphosphate (R12434). Catalysed by lipoate---protein ligase: LMK00_00155.
* Daidzin <=> Daidzein. Daidzin + H2O <=> Daidzein + beta-D-Glucose (R13051, EC 3.2.1.21). Catalysed by beta-glucosidase: LMK00_05570.
* Acyl-[acyl-carrier protein] + Malonyl-[acyl-carrier protein] <=> 3-Oxoacyl-[acyl-carrier protein] + CO2 + Acyl-carrier protein (R02768, EC 2.3.1.179). Catalysed by 3-oxoacyl-[acyl-carrier-protein] synthase II: fabF.

Other genes on the map:
* atpB (LMK00_02050): F-type H+-transporting ATPase subunit a [K02108]
* atpF (LMK00_02055): F-type H+-transporting ATPase subunit b [K02109]
* atpA (LMK00_02065): F0F1 ATP synthase subunit alpha [K02111; EC 7.1.2.2, 7.2.2.1]
* atpD (LMK00_02075): F0F1 ATP synthase subunit beta [K02112; EC 7.1.2.2, 7.2.2.1]
* LMK00_02070: F0F1 ATP synthase subunit gamma [K02115]
* nagB (LMK00_07400): glucosamine-6-phosphate deaminase [K02564; EC 3.5.99.6]
* LMK00_01280: penicillin-binding protein [K03693]
* LMK00_07645: FAD-dependent oxidoreductase [K03885; EC 1.6.5.9]
* LMK00_01480: transglycosylase domain-containing protein [K05366; EC 2.4.99.28, 3.4.16.4]
* LMK00_01630: penicillin-binding protein [K05366; EC 2.4.99.28, 3.4.16.4]
* LMK00_11565: D-alanyl-D-alanine carboxypeptidase [K07258; EC 3.4.16.4]
* LMK00_02105: D-alanyl-D-alanine carboxypeptidase family protein [K07260; EC 3.4.17.14]
* LMK00_00685: PBP1A family penicillin-binding protein [K12555; EC 2.4.99.28, 3.4.16.4]

Modules complete in this genome:
* Cysteine biosynthesis, serine => cysteine (M00021)
* Tetrahydrofolate biosynthesis, GTP => THF (M00126)
* C10-C20 isoprenoid biosynthesis, bacteria (M00364)
* De novo purine biosynthesis, PRPP + glutamine => IMP (M00048)
* Adenine ribonucleotide biosynthesis, IMP => ADP,ATP (M00049)
* Guanine ribonucleotide biosynthesis, IMP => GDP,GTP (M00050)
* Pyrimidine ribonucleotide biosynthesis, UMP => UDP/UTP,CDP/CTP (M00052)
* Deoxyribonucleotide biosynthesis, ADP/GDP/CDP/UDP => dATP/dGTP/dCTP/dUTP (M00053)
* Glucuronate degradation, glucuronate => pyruvate + glyceraldehyde-3P (M00061)
* C1-unit interconversion, prokaryotes (M00140)
* Glycolysis, core module involving three-carbon compounds (M00002)
* PRPP biosynthesis, ribose-5P => PRPP (M00005)
* Pentose phosphate pathway, oxidative phase, glucose-6P => ribulose-5P (M00006)
* Glycolysis (Embden-Meyerhof pathway), glucose => pyruvate (M00001)
* Menaquinone biosynthesis, chorismate (+ polyprenyl-PP) => menaquinol (M00116)
* Proline biosynthesis, glutamate => proline (M00015)
* Coenzyme A biosynthesis, pantothenate => CoA (M00120)
* UDP-Glc biosynthesis, Glc => UDP-Glc (M00549)
* Galactose degradation, Leloir pathway, galactose => alpha-D-glucose-1P (M00632)
* UDP-Gal biosynthesis, Gal => UDP-Gal (M00554)
* F-type ATPase, prokaryotes and chloroplasts (M00157)
* Phosphate acetyltransferase-acetate kinase pathway, acetyl-CoA => acetate (M00579)
* Fatty acid biosynthesis, initiation (M00082)
* Fatty acid biosynthesis, elongation (M00083)
* Pyruvate oxidation, pyruvate => acetyl-CoA (M00307)
* dTDP-L-Rha biosynthesis, Glc-1P => dTDP-L-Rha (M00793)
* Glycogen biosynthesis, glucose-1P => glycogen/starch (M00854)
* Pyrimidine deoxyribonucleotide biosynthesis, UDP => dTTP (M00938)
* UDP-GlcNAc biosynthesis, prokaryotes, Fru-6P => UDP-GlcNAc (M00909)
* Thiamine salvage pathway, HMP/HET => TMP (M00899)
* UDP-MurNAc biosynthesis, Fru-6P => UDP-MurNAc (M00995)
